Pathway: Metabolic pathways - Pacificitalea manganoxidans (part 4 of 8)
KEGG pathway cmag01100
Organism: Pacificitalea manganoxidans (Prokaryotes > Bacteria > Alphaproteobacteria > Pacificitalea)
Projected from a reference pathway through KEGG orthologs, so not all of it need apply to this organism.

## KDO2-lipid A biosynthesis, Raetz pathway, LpxL-LpxM type (module M00060, partly present)
2. UDP-3-O-(3-hydroxytetradecanoyl)-N-acetylglucosamine <=> UDP-3-O-(3-hydroxytetradecanoyl)-D-glucosamine. UDP-3-O-(3-hydroxytetradecanoyl)-N-acetylglucosamine + H2O <=> UDP-3-O-(3-hydroxytetradecanoyl)-D-glucosamine + Acetate (R04587, EC 3.5.1.108). Catalysed by UDP-3-O-[3-hydroxymyristoyl] N-acetylglucosamine deacetylase: CBW24_12000.
3. UDP-3-O-(3-hydroxytetradecanoyl)-D-glucosamine <=> UDP-2,3-bis(3-hydroxytetradecanoyl)glucosamine. UDP-3-O-(3-hydroxytetradecanoyl)-D-glucosamine + (3R)-3-Hydroxytetradecanoyl-[acyl-carrier protein] <=> UDP-2,3-bis(3-hydroxytetradecanoyl)glucosamine + Acyl-carrier protein (R04550, EC 2.3.1.191). Catalysed by UDP-3-O-[3-hydroxymyristoyl] glucosamine N-acyltransferase: CBW24_09815.
4. UDP-2,3-bis(3-hydroxytetradecanoyl)glucosamine <=> Lipid X. UDP-2,3-bis(3-hydroxytetradecanoyl)glucosamine + H2O <=> UMP + Lipid X (R04549, EC 3.6.1.54). Catalysed by UDP-2,3-diacylglucosamine hydrolase: CBW24_07650.
5. UDP-2,3-bis(3-hydroxytetradecanoyl)glucosamine + Lipid X <=> Lipid A disaccharide. UDP-2,3-bis(3-hydroxytetradecanoyl)glucosamine + Lipid X <=> UDP + Lipid A disaccharide (R04606, EC 2.4.1.182). Catalysed by lipid-A-disaccharide synthase: CBW24_07655.
6. Lipid A disaccharide <=> 2,3,2'3'-Tetrakis(3-hydroxytetradecanoyl)-D-glucosaminyl-1,6-beta-D-glucosamine 1,4'-bisphosphate. ATP + Lipid A disaccharide <=> ADP + 2,3,2'3'-Tetrakis(3-hydroxytetradecanoyl)-D-glucosaminyl-1,6-beta-D-glucosamine 1,4'-bisphosphate (R04657, EC 2.7.1.130). Catalysed by tetraacyldisaccharide 4'-kinase: CBW24_01485.
7. 2,3,2'3'-Tetrakis(3-hydroxytetradecanoyl)-D-glucosaminyl-1,6-beta-D-glucosamine 1,4'-bisphosphate <=> 3-Deoxy-D-manno-octulosonyl-lipid IV(A). 2,3,2'3'-Tetrakis(3-hydroxytetradecanoyl)-D-glucosaminyl-1,6-beta-D-glucosamine 1,4'-bisphosphate + CMP-3-deoxy-D-manno-octulosonate <=> 3-Deoxy-D-manno-octulosonyl-lipid IV(A) + CMP (R04658, EC 2.4.99.12). Catalysed by 3-deoxy-D-manno-octulosonic-acid transferase: CBW24_01480, CBW24_04035.
8. 3-Deoxy-D-manno-octulosonyl-lipid IV(A) <=> KDO2-lipid IVA. 3-Deoxy-D-manno-octulosonyl-lipid IV(A) + CMP-3-deoxy-D-manno-octulosonate <=> KDO2-lipid IVA + CMP (R05074, EC 2.4.99.13). Catalysed by 3-deoxy-D-manno-octulosonic-acid transferase: CBW24_01480, CBW24_04035.
9. KDO2-lipid IVA <=> Lauroyl-KDO2-lipid IV(A). Dodecanoyl-[acyl-carrier protein] + KDO2-lipid IVA <=> Lauroyl-KDO2-lipid IV(A) + Acyl-carrier protein (R05146, EC 2.3.1.241). Catalysed by Kdo2-lipid IVA lauroyltransferase/acyltransferase: CBW24_10185.
10. Lauroyl-KDO2-lipid IV(A) <=> KDO2-lipid A. Reaction R05075. No gene is listed for this step.

## Photorespiration (module M00532, partly present)
1. D-Ribulose 1,5-bisphosphate <=> 2-Phosphoglycolate + 3-Phospho-D-glycerate. Reaction R03140. No gene is listed for this step.
2. 2-Phosphoglycolate <=> Glycolate. 2-Phosphoglycolate + H2O <=> Glycolate + Orthophosphate (R01334, EC 3.1.3.18). Catalysed by phosphoglycolate phosphatase: CBW24_11085, CBW24_11320, CBW24_13485.
3. Glycolate + Oxygen <=> Glyoxylate + Hydrogen peroxide (R00475, EC 1.1.3.15). Catalysed by glycolate dehydrogenase FAD-linked subunit: CBW24_14660; glycolate dehydrogenase FAD-binding subunit: CBW24_14665; glycolate dehydrogenase iron-sulfur subunit: CBW24_14670.
4. Hydrogen peroxide => Oxygen. 2 Hydrogen peroxide <=> Oxygen + 2 H2O (R00009, EC 1.11.1.6). Catalysed by catalase: CBW24_08875, CBW24_09505.
5. From the product of step 3: Glyoxylate + L-Glutamate <=> 2-Oxoglutarate + Glycine. Glycine + 2-Oxoglutarate <=> Glyoxylate + L-Glutamate (R00372, EC 2.6.1.44). Catalysed by alanine-glyoxylate transaminase / serine-glyoxylate transaminase / serine-pyruvate transaminase: CBW24_07340.
- Alternative to step 5: Glyoxylate <=> Glycine. L-Alanine + Glyoxylate <=> Pyruvate + Glycine (R00369, EC 2.6.1.44). Catalysed by alanine-glyoxylate transaminase / serine-glyoxylate transaminase / serine-pyruvate transaminase: CBW24_07340.
6. Glycine <=> L-Serine. 5,10-Methylenetetrahydrofolate + Glycine + H2O <=> Tetrahydrofolate + L-Serine (R00945, EC 2.1.2.1). Catalysed by glycine hydroxymethyltransferase: glyA (CBW24_02720).
7. L-Serine + Glyoxylate <=> Hydroxypyruvate + Glycine (R00588, EC 2.6.1.45). Catalysed by alanine-glyoxylate transaminase / serine-glyoxylate transaminase / serine-pyruvate transaminase: CBW24_07340.
8. Hydroxypyruvate <=> D-Glycerate. D-Glycerate + NAD+ <=> Hydroxypyruvate + NADH + H+ (R01388, EC 1.1.1.26, 1.1.1.81). Catalysed by glyoxylate reductase: CBW24_02920; glyoxylate/hydroxypyruvate reductase: CBW24_12720. Alternatively: D-Glycerate + NADP+ <=> Hydroxypyruvate + NADPH + H+ (R01392, EC 1.1.1.79, 1.1.1.81). Catalysed by glyoxylate/hydroxypyruvate reductase: CBW24_12720.
9. D-Glycerate <=> 3-Phospho-D-glycerate. Reaction R01514. No gene is listed for this step.
10. From the product of step 7: Glycine <=> Ammonia. Reaction R01221 (CBW24_06880, CBW24_08370, CBW24_09230, CBW24_13135, gcvT, CBW24_06875), as in step 4 of module M00621.

## Riboflavin biosynthesis, plants and bacteria, GTP => riboflavin/FMN/FAD (module M00125, partly present)
1. GTP <=> 2,5-Diamino-6-(5-phospho-D-ribosylamino)pyrimidin-4(3H)-one. GTP + 4 H2O <=> Formate + 2,5-Diamino-6-(5-phospho-D-ribosylamino)pyrimidin-4(3H)-one + 2 Orthophosphate (R00425, EC 3.5.4.25). Catalysed by GTP cyclohydrolase II: CBW24_01235; 3,4-dihydroxy 2-butanone 4-phosphate synthase / GTP cyclohydrolase II: CBW24_04275.
2. 2,5-Diamino-6-(5-phospho-D-ribosylamino)pyrimidin-4(3H)-one <=> 5-Amino-6-(5'-phosphoribosylamino)uracil. 2,5-Diamino-6-(5-phospho-D-ribosylamino)pyrimidin-4(3H)-one + H2O <=> 5-Amino-6-(5'-phosphoribosylamino)uracil + Ammonia (R03459, EC 3.5.4.26). Catalysed by diaminohydroxyphosphoribosylaminopyrimidine deaminase / 5-amino-6-(5-phosphoribosylamino)uracil reductase: CBW24_07510.
3. 5-Amino-6-(5'-phosphoribosylamino)uracil <=> 5-Amino-6-(5'-phospho-D-ribitylamino)uracil. 5-Amino-6-(5'-phospho-D-ribitylamino)uracil + NADP+ <=> 5-Amino-6-(5'-phosphoribosylamino)uracil + NADPH + H+ (R03458, EC 1.1.1.193). Catalysed by diaminohydroxyphosphoribosylaminopyrimidine deaminase / 5-amino-6-(5-phosphoribosylamino)uracil reductase: CBW24_07510.
4. 5-Amino-6-(5'-phospho-D-ribitylamino)uracil <=> 5-Amino-6-(1-D-ribitylamino)uracil. Reaction R07280. No gene is listed for this step.
5. New starting compound: D-Ribulose 5-phosphate <=> L-3,4-Dihydroxybutan-2-one 4-phosphate. D-Ribulose 5-phosphate <=> L-3,4-Dihydroxybutan-2-one 4-phosphate + Formate (R07281, EC 4.1.99.12). Catalysed by 3,4-dihydroxy 2-butanone 4-phosphate synthase / GTP cyclohydrolase II: CBW24_04275.
6. 5-Amino-6-(1-D-ribitylamino)uracil + L-3,4-Dihydroxybutan-2-one 4-phosphate <=> 6,7-Dimethyl-8-(D-ribityl)lumazine. 5-Amino-6-(1-D-ribitylamino)uracil + L-3,4-Dihydroxybutan-2-one 4-phosphate <=> 6,7-Dimethyl-8-(D-ribityl)lumazine + 2 H2O + Orthophosphate (R04457, EC 2.5.1.78). Catalysed by 6,7-dimethyl-8-ribityllumazine synthase: CBW24_03565, CBW24_04280.
7. 6,7-Dimethyl-8-(D-ribityl)lumazine <=> Riboflavin. 2 6,7-Dimethyl-8-(D-ribityl)lumazine <=> Riboflavin + 5-Amino-6-(1-D-ribitylamino)uracil (R00066, EC 2.5.1.9). Catalysed by riboflavin synthase: CBW24_04265.
8. Riboflavin <=> FMN. ATP + Riboflavin <=> ADP + FMN (R00549, EC 2.7.1.26). Catalysed by riboflavin kinase / FMN adenylyltransferase: CBW24_12310.
9. FMN <=> FAD. ATP + FMN <=> Diphosphate + FAD (R00161, EC 2.7.7.2). Catalysed by riboflavin kinase / FMN adenylyltransferase: CBW24_12310.

## Methionine biosynthesis, aspartate => homoserine => methionine (module M00017, partly present)
1. L-Aspartate <=> 4-Phospho-L-aspartate. Reaction R00480 (CBW24_05540, CBW24_11425), as in step 1 of module M00016.
2. 4-Phospho-L-aspartate <=> L-Aspartate 4-semialdehyde. Reaction R02291 (CBW24_14700), as in step 2 of module M00016.
3. L-Aspartate 4-semialdehyde <=> L-Homoserine. L-Homoserine + NAD+ <=> L-Aspartate 4-semialdehyde + NADH + H+ (R01773, EC 1.1.1.3). Catalysed by homoserine dehydrogenase: CBW24_04190. Alternatively: L-Homoserine + NADP+ <=> L-Aspartate 4-semialdehyde + NADPH + H+ (R01775, EC 1.1.1.3). Catalysed by homoserine dehydrogenase: CBW24_04190.
4. L-Homoserine <=> O-Succinyl-L-homoserine. Succinyl-CoA + L-Homoserine <=> CoA + O-Succinyl-L-homoserine (R01777, EC 2.3.1.46). Catalysed by homoserine O-succinyltransferase/O-acetyltransferase: CBW24_10320.
5. O-Succinyl-L-homoserine <=> L-Cystathionine. Reaction R03260. No gene is listed for this step.
6. From the product of step 3: L-Homoserine <=> O-Phospho-L-homoserine. Reaction R01771. No gene is listed for this step.
7. O-Phospho-L-homoserine <=> L-Cystathionine. Reaction R13363. No gene is listed for this step.
8. L-Cystathionine <=> L-Homocysteine. L-Cystathionine + H2O <=> L-Homocysteine + Ammonia + Pyruvate (R01286, EC 4.4.1.13). Catalysed by cysteine-S-conjugate beta-lyase: CBW24_15140.
9. L-Homocysteine <=> L-Methionine. 5-Methyltetrahydrofolate + L-Homocysteine <=> Tetrahydrofolate + L-Methionine (R00946, EC 2.1.1.13). Catalysed by 5-methyltetrahydrofolate--homocysteine methyltransferase: CBW24_08940, CBW24_11265. Alternatively: 5-Methyltetrahydropteroyltri-L-glutamate + L-Homocysteine <=> Tetrahydropteroyltri-L-glutamate + L-Methionine (R04405, EC 2.1.1.14). Catalysed by 5-methyltetrahydropteroyltriglutamate--homocysteine methyltransferase: CBW24_07715.

## Heme biosynthesis, plants and bacteria, glutamate => heme (module M00121, partly present)
1. L-Glutamate <=> L-Glutamyl-tRNA(Glu). tRNA(Glu) + L-Glutamate + ATP <=> L-Glutamyl-tRNA(Glu) + Diphosphate + AMP (R05578, EC 6.1.1.17). Catalysed by glutamyl-tRNA synthetase: CBW24_04180, CBW24_07360.
2. L-Glutamyl-tRNA(Glu) <=> (S)-4-Amino-5-oxopentanoate. Reaction R04109. No gene is listed for this step.
3. (S)-4-Amino-5-oxopentanoate <=> 5-Aminolevulinate. Reaction R02272. No gene is listed for this step.
4. 5-Aminolevulinate <=> Porphobilinogen. 2 5-Aminolevulinate <=> Porphobilinogen + 2 H2O (R00036, EC 4.2.1.24). Catalysed by porphobilinogen synthase: CBW24_09390.
5. Porphobilinogen <=> Hydroxymethylbilane. 4 Porphobilinogen + H2O <=> Hydroxymethylbilane + 4 Ammonia (R00084, EC 2.5.1.61). Catalysed by hydroxymethylbilane synthase: CBW24_02535.
6. Hydroxymethylbilane <=> Uroporphyrinogen III. Hydroxymethylbilane <=> Uroporphyrinogen III + H2O (R03165, EC 4.2.1.75). Catalysed by uroporphyrinogen-III synthase: CBW24_01750.
7. Uroporphyrinogen III <=> Coproporphyrinogen III. Uroporphyrinogen III <=> Coproporphyrinogen III + 4 CO2 (R03197, EC 4.1.1.37). Catalysed by uroporphyrinogen decarboxylase: CBW24_02540.
8. Coproporphyrinogen III <=> Protoporphyrinogen IX. Coproporphyrinogen III + Oxygen <=> Protoporphyrinogen IX + 2 CO2 + 2 H2O (R03220, EC 1.3.3.3). Catalysed by coproporphyrinogen III oxidase: CBW24_02830.
9. Protoporphyrinogen IX <=> Protoporphyrin. Protoporphyrinogen IX + 3 Acceptor <=> Protoporphyrin + 3 Reduced acceptor (R12605, EC 1.3.99.-). Catalysed by protoporphyrinogen IX oxidase: CBW24_00675.
10. Protoporphyrin <=> Heme. Protoporphyrin + Fe2+ <=> Heme + 2 H+ (R00310, EC 4.98.1.1). Catalysed by protoporphyrin/coproporphyrin ferrochelatase: CBW24_01325.

## Pimeloyl-ACP biosynthesis, BioC-BioH pathway, malonyl-ACP => pimeloyl-ACP (module M00572, partly present)
1. Malonyl-[acyl-carrier protein] <=> Malonyl-[acp] methyl ester. Reaction R09543. No gene is listed for this step.
2. Malonyl-[acp] methyl ester <=> 3-Ketoglutaryl-[acp] methyl ester. Malonyl-[acp] methyl ester + Malonyl-[acyl-carrier protein] <=> 3-Ketoglutaryl-[acp] methyl ester + CO2 + Acyl-carrier protein (R10115, EC 2.3.1.179, 2.3.1.41). Catalysed by 3-oxoacyl-[acyl-carrier-protein] synthase I: CBW24_12600; 3-oxoacyl-[acyl-carrier-protein] synthase II: CBW24_06200.
3. 3-Ketoglutaryl-[acp] methyl ester <=> 3-Hydroxyglutaryl-[acp] methyl ester. 3-Ketoglutaryl-[acp] methyl ester + NADPH + H+ <=> 3-Hydroxyglutaryl-[acp] methyl ester + NADP+ (R10116, EC 1.1.1.100). Catalysed by 3-oxoacyl-[acyl-carrier protein] reductase: CBW24_06190, CBW24_10680, CBW24_15410, CBW24_15860, CBW24_17025.
4. 3-Hydroxyglutaryl-[acp] methyl ester <=> Enoylglutaryl-[acp] methyl ester. 3-Hydroxyglutaryl-[acp] methyl ester <=> Enoylglutaryl-[acp] methyl ester + H2O (R10117, EC 4.2.1.59). Catalysed by 3-hydroxyacyl-[acyl-carrier-protein] dehydratase: CBW24_07640.
5. Enoylglutaryl-[acp] methyl ester <=> Glutaryl-[acp] methyl ester. Enoylglutaryl-[acp] methyl ester + NADPH + H+ <=> Glutaryl-[acp] methyl ester + NADP+ (R10118, EC 1.3.1.10). Catalysed by enoyl-[acyl-carrier protein] reductase I: CBW24_04515, CBW24_12605.
6. Glutaryl-[acp] methyl ester <=> 3-Ketopimeloyl-[acp] methyl ester. Glutaryl-[acp] methyl ester + Malonyl-[acyl-carrier protein] <=> 3-Ketopimeloyl-[acp] methyl ester + CO2 + Acyl-carrier protein (R10119, EC 2.3.1.179, 2.3.1.41). Catalysed by 3-oxoacyl-[acyl-carrier-protein] synthase I: CBW24_12600; 3-oxoacyl-[acyl-carrier-protein] synthase II: CBW24_06200.
7. 3-Ketopimeloyl-[acp] methyl ester <=> 3-Hydroxypimeloyl-[acp] methyl ester. 3-Ketopimeloyl-[acp] methyl ester + NADPH + H+ <=> 3-Hydroxypimeloyl-[acp] methyl ester + NADP+ (R10120, EC 1.1.1.100). Catalysed by 3-oxoacyl-[acyl-carrier protein] reductase: CBW24_06190, CBW24_10680, CBW24_15410, CBW24_15860, CBW24_17025.
8. 3-Hydroxypimeloyl-[acp] methyl ester <=> Enoylpimeloyl-[acp] methyl ester. 3-Hydroxypimeloyl-[acp] methyl ester <=> Enoylpimeloyl-[acp] methyl ester + H2O (R10121, EC 4.2.1.59). Catalysed by 3-hydroxyacyl-[acyl-carrier-protein] dehydratase: CBW24_07640.
9. Enoylpimeloyl-[acp] methyl ester <=> Pimeloyl-[acyl-carrier protein] methyl ester. Enoylpimeloyl-[acp] methyl ester + NADPH + H+ <=> Pimeloyl-[acyl-carrier protein] methyl ester + NADP+ (R10122, EC 1.3.1.10). Catalysed by enoyl-[acyl-carrier protein] reductase I: CBW24_04515, CBW24_12605.
10. Pimeloyl-[acyl-carrier protein] methyl ester <=> Pimeloyl-[acyl-carrier protein]. Reaction R09725. No gene is listed for this step.

## De novo pyrimidine biosynthesis, glutamine (+ PRPP) => UMP (module M00051, partly present)
1. L-Glutamine <=> Carbamoyl phosphate. 2 ATP + L-Glutamine + HCO3- + H2O <=> 2 ADP + Orthophosphate + L-Glutamate + Carbamoyl phosphate (R00575, EC 6.3.5.5). Catalysed by carbamoyl-phosphate synthase large subunit: CBW24_10445; carbamoyl-phosphate synthase small subunit: CBW24_05270.
2. Carbamoyl phosphate <=> N-Carbamoyl-L-aspartate. Carbamoyl phosphate + L-Aspartate <=> Orthophosphate + N-Carbamoyl-L-aspartate (R01397, EC 2.1.3.2). Catalysed by aspartate carbamoyltransferase catalytic subunit: CBW24_13860.
3. N-Carbamoyl-L-aspartate <=> (S)-Dihydroorotate. (S)-Dihydroorotate + H2O <=> N-Carbamoyl-L-aspartate (R01993, EC 3.5.2.3). Catalysed by dihydroorotase: CBW24_09185, CBW24_13870, CBW24_17270.
4. (S)-Dihydroorotate <=> Orotate. (S)-Dihydroorotate + Quinone <=> Orotate + Hydroquinone (R01868, EC 1.3.5.2). Catalysed by dihydroorotate dehydrogenase: CBW24_02620. Alternatively: (S)-Dihydroorotate + NAD+ <=> Orotate + H+ + NADH (R01869, EC 1.3.1.14). Catalysed by dihydroorotate dehydrogenase electron transfer subunit: CBW24_15990; dihydroorotate dehydrogenase (NAD+) catalytic subunit: CBW24_15985.
5. Orotate + 5-Phospho-alpha-D-ribose 1-diphosphate <=> Orotidine 5'-phosphate. Orotidine 5'-phosphate + Diphosphate <=> Orotate + 5-Phospho-alpha-D-ribose 1-diphosphate (R01870, EC 2.4.2.10). Catalysed by orotate phosphoribosyltransferase: CBW24_09190, CBW24_15975.
6. Orotidine 5'-phosphate <=> UMP. Orotidine 5'-phosphate <=> UMP + CO2 (R00965, EC 4.1.1.23). Catalysed by orotidine-5'-phosphate decarboxylase: CBW24_01545.

## Siroheme biosynthesis, glutamyl-tRNA => siroheme (module M00846, partly present)
1. L-Glutamyl-tRNA(Glu) <=> (S)-4-Amino-5-oxopentanoate. Reaction R04109. No gene is listed for this step.
2. (S)-4-Amino-5-oxopentanoate <=> 5-Aminolevulinate. Reaction R02272. No gene is listed for this step.
3. 5-Aminolevulinate <=> Porphobilinogen. Reaction R00036 (CBW24_09390), as in step 4 of module M00121.
4. Porphobilinogen <=> Hydroxymethylbilane. Reaction R00084 (CBW24_02535), as in step 5 of module M00121.
5. Hydroxymethylbilane <=> Uroporphyrinogen III. Reaction R03165 (CBW24_01750), as in step 6 of module M00121.
6. Uroporphyrinogen III <=> Precorrin 2. 2 S-Adenosyl-L-methionine + Uroporphyrinogen III <=> 2 S-Adenosyl-L-homocysteine + Precorrin 2 (R03194, EC 2.1.1.107). Catalysed by uroporphyrin-III C-methyltransferase / precorrin-2 dehydrogenase / sirohydrochlorin ferrochelatase: CBW24_10035, CBW24_10665.
7. Precorrin 2 <=> Sirohydrochlorin. Precorrin 2 + NAD+ <=> Sirohydrochlorin + NADH + H+ (R03947, EC 1.3.1.76). Catalysed by uroporphyrin-III C-methyltransferase / precorrin-2 dehydrogenase / sirohydrochlorin ferrochelatase: CBW24_10035, CBW24_10665.
8. Sirohydrochlorin <=> Siroheme. Siroheme + 2 H+ <=> Fe2+ + Sirohydrochlorin (R02864, EC 4.99.1.4). Catalysed by uroporphyrin-III C-methyltransferase / precorrin-2 dehydrogenase / sirohydrochlorin ferrochelatase: CBW24_10035, CBW24_10665.

## Leucine degradation, leucine => acetoacetate + acetyl-CoA (module M00036, partly present)
1. L-Leucine <=> 4-Methyl-2-oxopentanoate. L-Leucine + 2-Oxoglutarate <=> 4-Methyl-2-oxopentanoate + L-Glutamate (R01090, EC 2.6.1.42). Catalysed by branched-chain amino acid aminotransferase: CBW24_03980, CBW24_05690, CBW24_14730.
2. 4-Methyl-2-oxopentanoate + Enzyme N6-(lipoyl)lysine => [Dihydrolipoyllysine-residue (2-methylpropanoyl)transferase] S-(3-methylbutanoyl)dihydrolipoyllysine. Reaction R07601 then R07602. No gene is listed for this step.
3. [Dihydrolipoyllysine-residue (2-methylpropanoyl)transferase] S-(3-methylbutanoyl)dihydrolipoyllysine <=> 3-Methylbutanoyl-CoA + Enzyme N6-(dihydrolipoyl)lysine. Reaction R04097. No gene is listed for this step.
4. Enzyme N6-(dihydrolipoyl)lysine <=> Enzyme N6-(lipoyl)lysine. Reaction R07618 (CBW24_08370, CBW24_09230, CBW24_13135), as in step 6 of module M00009.
5. From the product of step 3: 3-Methylbutanoyl-CoA <=> 3-Methylcrotonyl-CoA. 3-Methylbutanoyl-CoA + FAD <=> 3-Methylcrotonyl-CoA + FADH2 (R04095, EC 1.3.8.7). Catalysed by acyl-CoA dehydrogenase: CBW24_06975, CBW24_16075.
6. 3-Methylcrotonyl-CoA <=> 3-Methylglutaconyl-CoA. Reaction R04138. No gene is listed for this step.
7. 3-Methylglutaconyl-CoA <=> (S)-3-Hydroxy-3-methylglutaryl-CoA. (S)-3-Hydroxy-3-methylglutaryl-CoA <=> 3-Methylglutaconyl-CoA + H2O (R02085, EC 4.2.1.18). Catalysed by methylglutaconyl-CoA hydratase: CBW24_16965.
8. (S)-3-Hydroxy-3-methylglutaryl-CoA <=> Acetoacetate. (S)-3-Hydroxy-3-methylglutaryl-CoA <=> Acetyl-CoA + Acetoacetate (R01360, EC 4.1.3.4). Catalysed by hydroxymethylglutaryl-CoA lyase: CBW24_16035.

## Ubiquinone biosynthesis, prokaryotes, chorismate (+ polyprenyl-PP) => ubiquinol (module M00117, partly present)
1. Chorismate <=> 4-Hydroxybenzoate. Reaction R01302. No gene is listed for this step.
2. 4-Hydroxybenzoate + all-trans-Polyprenyl diphosphate <=> 4-Hydroxy-3-polyprenylbenzoate. all-trans-Polyprenyl diphosphate + 4-Hydroxybenzoate <=> 4-Hydroxy-3-polyprenylbenzoate + Diphosphate (R05000, EC 2.5.1.39). Catalysed by 4-hydroxybenzoate polyprenyltransferase: CBW24_13905.
3. 4-Hydroxy-3-polyprenylbenzoate <=> 2-Polyprenylphenol. Reaction R04985. No gene is listed for this step.
4. 2-Polyprenylphenol <=> 2-Polyprenyl-6-hydroxyphenol. Reaction R08768. No gene is listed for this step.
5. 2-Polyprenyl-6-hydroxyphenol <=> 2-Polyprenyl-6-methoxyphenol. 2-Polyprenyl-6-hydroxyphenol + S-Adenosyl-L-methionine <=> 2-Polyprenyl-6-methoxyphenol + S-Adenosyl-L-homocysteine (R08769, EC 2.1.1.222). Catalysed by 2-polyprenyl-6-hydroxyphenyl methylase / 3-demethylubiquinone-9 3-methyltransferase: CBW24_13955.
6. 2-Polyprenyl-6-methoxyphenol <=> 2-Methoxy-6-all-trans-polyprenyl-1,4-benzoquinol. 2-Polyprenyl-6-methoxyphenol + Oxygen <=> 2-Methoxy-6-all-trans-polyprenyl-1,4-benzoquinol + H2O (R12658, EC 1.14.13.-). Catalysed by 2-octaprenyl-6-methoxyphenol hydroxylase: CBW24_02805, CBW24_05035.
7. 2-Methoxy-6-all-trans-polyprenyl-1,4-benzoquinol <=> 5-Methoxy-2-methyl-3-(all-trans-polyprenyl)benzene-1,4-diol. S-Adenosyl-L-methionine + 2-Methoxy-6-all-trans-polyprenyl-1,4-benzoquinol <=> S-Adenosyl-L-homocysteine + 5-Methoxy-2-methyl-3-(all-trans-polyprenyl)benzene-1,4-diol (R09737, EC 2.1.1.201). Catalysed by demethylmenaquinone methyltransferase / 2-methoxy-6-polyprenyl-1,4-benzoquinol methylase: CBW24_15170.
8. 5-Methoxy-2-methyl-3-(all-trans-polyprenyl)benzene-1,4-diol <=> 3-Demethylubiquinol. Reaction R12067. No gene is listed for this step.
9. 3-Demethylubiquinol <=> Ubiquinol. S-Adenosyl-L-methionine + 3-Demethylubiquinol <=> S-Adenosyl-L-homocysteine + Ubiquinol (R12657, EC 2.1.1.64). Catalysed by 2-polyprenyl-6-hydroxyphenyl methylase / 3-demethylubiquinone-9 3-methyltransferase: CBW24_13955.

## Pyridoxal phosphate biosynthesis, erythrose-4P => pyridoxal-P (module M00124, partly present)
1. D-Erythrose 4-phosphate <=> 4-Phospho-D-erythronate. Reaction R01825. No gene is listed for this step.
2. 4-Phospho-D-erythronate <=> 2-Oxo-3-hydroxy-4-phosphobutanoate. Reaction R04210. No gene is listed for this step.
3. 2-Oxo-3-hydroxy-4-phosphobutanoate <=> O-Phospho-4-hydroxy-L-threonine. O-Phospho-4-hydroxy-L-threonine + 2-Oxoglutarate <=> 2-Oxo-3-hydroxy-4-phosphobutanoate + L-Glutamate (R05085, EC 2.6.1.52). Catalysed by phosphoserine aminotransferase: CBW24_01370.
4. O-Phospho-4-hydroxy-L-threonine <=> 2-Amino-3-oxo-4-phosphonooxybutyrate. O-Phospho-4-hydroxy-L-threonine + NAD+ <=> 2-Amino-3-oxo-4-phosphonooxybutyrate + NADH + H+ (R05681, EC 1.1.1.262). Catalysed by 4-hydroxythreonine-4-phosphate dehydrogenase: CBW24_06405, CBW24_15440.
5. 2-Amino-3-oxo-4-phosphonooxybutyrate <=> 3-Amino-2-oxopropyl phosphate. 2-Amino-3-oxo-4-phosphonooxybutyrate <=> 3-Amino-2-oxopropyl phosphate + CO2 (R07406, EC 1.1.1.262). Catalysed by 4-hydroxythreonine-4-phosphate dehydrogenase: CBW24_06405, CBW24_15440.
6. 3-Amino-2-oxopropyl phosphate <=> Pyridoxine phosphate. 3-Amino-2-oxopropyl phosphate + 1-Deoxy-D-xylulose 5-phosphate <=> Pyridoxine phosphate + Orthophosphate + 2 H2O (R05838, EC 2.6.99.2). Catalysed by pyridoxine 5-phosphate synthase: CBW24_01890.
7. Pyridoxine phosphate <=> Pyridoxal phosphate. Pyridoxine phosphate + Oxygen <=> Hydrogen peroxide + Pyridoxal phosphate (R00278, EC 1.4.3.5). Catalysed by pyridoxamine 5'-phosphate oxidase: CBW24_04520.

## Purine degradation, xanthine => urea (module M00546, partly present)
1. Xanthine <=> Urate. Reaction R02103 (CBW24_02190, CBW24_02185, CBW24_08455, CBW24_10420, CBW24_01185, CBW24_01190, CBW24_02180), as in step 7 of module M00958.
2. Urate <=> 5-Hydroxyisourate. Urate + NADH + H+ + Oxygen <=> 5-Hydroxyisourate + NAD+ + H2O (R09514, EC 1.14.13.113). Catalysed by FAD-dependent urate hydroxylase: CBW24_03420.
3. 5-Hydroxyisourate <=> 5-Hydroxy-2-oxo-4-ureido-2,5-dihydro-1H-imidazole-5-carboxylate. 5-Hydroxyisourate + H2O <=> 5-Hydroxy-2-oxo-4-ureido-2,5-dihydro-1H-imidazole-5-carboxylate (R06601, EC 3.5.2.17). Catalysed by 5-hydroxyisourate hydrolase: CBW24_06915.
4. 5-Hydroxy-2-oxo-4-ureido-2,5-dihydro-1H-imidazole-5-carboxylate <=> (S)-Allantoin. Reaction R06604. No gene is listed for this step.
5. (S)-Allantoin <=> Allantoate. (S)-Allantoin + H2O <=> Allantoate (R02425, EC 3.5.2.5). Catalysed by allantoinase: CBW24_06910.
6. Allantoate <=> Urea. Allantoate + H2O <=> (S)-Ureidoglycolate + Urea (R02422, EC 3.5.3.4). Catalysed by allantoicase: CBW24_01465.

## Betaine degradation, bacteria, betaine => pyruvate (module M00975, partly present)
1. Betaine <=> N,N-Dimethylglycine. Reaction R13016. No gene is listed for this step.
2. N,N-Dimethylglycine <=> Sarcosine. N,N-Dimethylglycine + Tetrahydrofolate + Electron-transferring flavoprotein <=> Sarcosine + 5,10-Methylenetetrahydrofolate + Reduced electron-transferring flavoprotein (R01565, EC 1.5.8.4). Catalysed by dimethylglycine dehydrogenase: CBW24_01220.
3. Sarcosine <=> Glycine. Sarcosine + H2O + Oxygen <=> Glycine + Formaldehyde + Hydrogen peroxide (R00610, EC 1.5.3.1). Catalysed by sarcosine oxidase, subunit alpha: CBW24_07255; sarcosine oxidase, subunit beta: CBW24_07245; sarcosine oxidase, subunit delta: CBW24_07250; sarcosine oxidase, subunit gamma: CBW24_07260. Alternatively: Sarcosine + Tetrahydrofolate + Oxygen <=> Glycine + 5,10-Methylenetetrahydrofolate + Hydrogen peroxide (R12967, EC 1.5.3.24). Catalysed by sarcosine oxidase, subunit alpha: CBW24_07255; sarcosine oxidase, subunit beta: CBW24_07245; sarcosine oxidase, subunit delta: CBW24_07250; sarcosine oxidase, subunit gamma: CBW24_07260.
4. Glycine <=> L-Serine. Reaction R00945 (glyA), as in step 6 of module M00532.
5. L-Serine <=> Pyruvate. L-Serine <=> Pyruvate + Ammonia (R00220, EC 4.3.1.17, 4.3.1.19). Catalysed by L-serine dehydratase: CBW24_07265; threonine dehydratase: CBW24_00525, CBW24_13020.

## Methylcitrate cycle (module M00982, partly present)
1. Oxaloacetate + Propanoyl-CoA <=> 2-Methylcitrate. Reaction R00931. No gene is listed for this step.
2. 2-Methylcitrate <=> 2-Methyl-trans-aconitate. Reaction R11263. No gene is listed for this step.
3. 2-Methyl-trans-aconitate <=> (Z)-But-2-ene-1,2,3-tricarboxylate. Reaction R11264. No gene is listed for this step.
- Alternative to steps 2-3: 2-Methylcitrate <=> (Z)-But-2-ene-1,2,3-tricarboxylate. 2-Methylcitrate <=> (Z)-But-2-ene-1,2,3-tricarboxylate + H2O (R04424, EC 4.2.1.79). Catalysed by 2-methylcitrate dehydratase: CBW24_15435.
4. (Z)-But-2-ene-1,2,3-tricarboxylate <=> (2S,3R)-3-Hydroxybutane-1,2,3-tricarboxylate. (2S,3R)-3-Hydroxybutane-1,2,3-tricarboxylate <=> (Z)-But-2-ene-1,2,3-tricarboxylate + H2O (R04425, EC 4.2.1.99). Catalysed by aconitate hydratase A / 2-methylisocitrate dehydratase: CBW24_09335.
5. (2S,3R)-3-Hydroxybutane-1,2,3-tricarboxylate <=> Succinate. Reaction R00409. No gene is listed for this step.
6. Succinate <=> Fumarate. Reaction R02164 (CBW24_13055, CBW24_13035, CBW24_13065, CBW24_13060), as in step 8 of module M00009.
7. Fumarate <=> (S)-Malate. Reaction R01082 (CBW24_11235), as in step 9 of module M00009.
8. (S)-Malate <=> Oxaloacetate. Reaction R00342 (CBW24_13090), as in step 10 of module M00009.

## CDP-Abe biosynthesis, Glc-1P => CDP-Abe (module M01030, partly present)
1. D-Glucose 1-phosphate <=> CDP-glucose. CTP + D-Glucose 1-phosphate <=> Diphosphate + CDP-glucose (R00956, EC 2.7.7.33). Catalysed by glucose-1-phosphate cytidylyltransferase: CBW24_17955.
2. CDP-glucose <=> CDP-4-dehydro-6-deoxy-D-glucose. CDP-glucose <=> CDP-4-dehydro-6-deoxy-D-glucose + H2O (R02426, EC 4.2.1.45). Catalysed by CDP-glucose 4,6-dehydratase: CBW24_17960.
3. CDP-4-dehydro-6-deoxy-D-glucose <=> CDP-4-dehydro-3,6-dideoxy-D-glucose. CDP-4-dehydro-3,6-dideoxy-D-glucose + NAD+ + H2O <=> CDP-4-dehydro-6-deoxy-D-glucose + NADH + H+ (R03391, EC 1.17.1.1). Catalysed by CDP-4-dehydro-6-deoxyglucose reductase, E3: CBW24_16355. Alternatively: CDP-4-dehydro-3,6-dideoxy-D-glucose + NADP+ + H2O <=> CDP-4-dehydro-6-deoxy-D-glucose + NADPH + H+ (R03392, EC 1.17.1.1). Catalysed by CDP-4-dehydro-6-deoxyglucose reductase, E3: CBW24_16355.
4. CDP-4-dehydro-3,6-dideoxy-D-glucose <=> CDP-abequose. Reaction R08711. No gene is listed for this step.

## Phenylalanine biosynthesis, chorismate => phenylpyruvate => phenylalanine (module M00024, partly present)
1. Chorismate <=> Prephenate (R01715, EC 5.4.99.5). Catalysed by chorismate mutase: CBW24_02595.
2. Prephenate <=> Phenylpyruvate. Prephenate <=> Phenylpyruvate + H2O + CO2 (R01373, EC 4.2.1.51). Catalysed by prephenate dehydratase: CBW24_14400.
3. Phenylpyruvate <=> L-Phenylalanine. L-Phenylalanine + 2-Oxoglutarate <=> Phenylpyruvate + L-Glutamate (R00694, EC 2.6.1.1, 2.6.1.9). Catalysed by aspartate aminotransferase: CBW24_05250, CBW24_07045, CBW24_15855; aspartate aminotransferase: CBW24_14985; histidinol-phosphate aminotransferase: CBW24_03805, CBW24_07345, CBW24_13205, CBW24_17710.

## GABA (gamma-Aminobutyrate) shunt (module M00027, partly present)
1. L-Glutamate <=> 4-Aminobutanoate. Reaction R00261. No gene is listed for this step.
2. 4-Aminobutanoate <=> Succinate semialdehyde. 4-Aminobutanoate + Pyruvate <=> Succinate semialdehyde + L-Alanine (R10178, EC 2.6.1.96). Catalysed by 4-aminobutyrate---pyruvate transaminase: CBW24_12200.
3. Succinate semialdehyde <=> Succinate. Succinate semialdehyde + NAD+ + H2O <=> Succinate + NADH + H+ (R00713, EC 1.2.1.16). Catalysed by succinate-semialdehyde dehydrogenase / glutarate-semialdehyde dehydrogenase: gabD (CBW24_02815), CBW24_03455, gabD (CBW24_05815), CBW24_10385, CBW24_15195. Alternatively: Succinate semialdehyde + NADP+ + H2O <=> Succinate + NADPH + H+ (R00714, EC 1.2.1.16, 1.2.1.79). Catalysed by succinate-semialdehyde dehydrogenase / glutarate-semialdehyde dehydrogenase: gabD, CBW24_03455, CBW24_10385, CBW24_15195.

## CMP-KDO biosynthesis, ribulose-5P => CMP-KDO (module M00063, partly present)
1. D-Ribulose 5-phosphate <=> D-Arabinose 5-phosphate. D-Arabinose 5-phosphate <=> D-Ribulose 5-phosphate (R01530, EC 5.3.1.13). Catalysed by arabinose-5-phosphate isomerase: CBW24_14795.
